# Metabolic pathways - Agromyces soli (part 7 of 7)
KEGG pathway asoi01100
Organism: Agromyces soli (Prokaryotes > Bacteria > Actinomycetota > Agromyces)
Projected from a reference pathway through KEGG orthologs, so not all of it need apply to this organism.

[Further reactions]
* sn-Glycerol 3-phosphate <=> Glycerone phosphate. sn-Glycerol 3-phosphate + NAD+ <=> Glycerone phosphate + NADH + H+ (R00842, EC 1.1.1.94). Catalysed by glycerol-3-phosphate dehydrogenase (NAD(P)+): MTP13_12635.
* sn-Glycerol 3-phosphate <=> Glycerone phosphate. sn-Glycerol 3-phosphate + NADP+ <=> Glycerone phosphate + NADPH + H+ (R00844, EC 1.1.1.94). Catalysed by glycerol-3-phosphate dehydrogenase (NAD(P)+): MTP13_12635.
* sn-Glycerol 3-phosphate <=> Glycerol. ATP + Glycerol <=> ADP + sn-Glycerol 3-phosphate (R00847, EC 2.7.1.30). Catalysed by glycerol kinase: glpK (MTP13_14405), glpK (MTP13_17600).
* sn-Glycerol 3-phosphate <=> Glycerone phosphate. sn-Glycerol 3-phosphate + FAD <=> Glycerone phosphate + FADH2 (R00848, EC 1.1.5.3). Catalysed by glycerol-3-phosphate dehydrogenase: MTP13_09580, MTP13_16250, MTP13_17610.
* Acylglycerone phosphate <=> O-Alkylglycerone phosphate. Acylglycerone phosphate + Long-chain alcohol <=> O-Alkylglycerone phosphate + Long-chain acid anion (R04311, EC 2.5.1.26). Catalysed by alkyldihydroxyacetonephosphate synthase: MTP13_16260.
* 1,2-Diacyl-sn-glycerol <=> Phosphatidate. ATP + 1,2-Diacyl-sn-glycerol <=> ADP + Phosphatidate (R02240, EC 2.7.1.107). Catalysed by diacylglycerol kinase (ATP): MTP13_16265.
* N-Acetyl-D-glucosamine 6-phosphate <=> D-Glucosamine 6-phosphate. N-Acetyl-D-glucosamine 6-phosphate + H2O <=> D-Glucosamine 6-phosphate + Acetate (R02059, EC 3.5.1.25). Catalysed by N-acetylglucosamine-6-phosphate deacetylase: nagA (MTP13_09835).
* N-Acetyl-D-glucosamine 6-phosphate <=> N-Acetylmuramic acid 6-phosphate. (R)-Lactate + N-Acetyl-D-glucosamine 6-phosphate <=> N-Acetylmuramic acid 6-phosphate + H2O (R08555, EC 4.2.1.126). Catalysed by N-acetylmuramic acid 6-phosphate etherase: murQ (MTP13_08150).
* Globotriaosylceramide <=> Globoside. H2O + Globoside <=> N-Acetyl-D-galactosamine + Globotriaosylceramide (R05963, EC 3.2.1.52). Catalysed by hexosaminidase: MTP13_02475, MTP13_09880.
* GM3 <=> GM2. GM2 + H2O <=> GM3 + N-Acetyl-D-galactosamine (R06004, EC 3.2.1.52). Catalysed by hexosaminidase: MTP13_02475, MTP13_09880.
* CDP-diacylglycerol <=> Phosphatidylglycerophosphate. CDP-diacylglycerol + sn-Glycerol 3-phosphate <=> CMP + Phosphatidylglycerophosphate (R01801, EC 2.7.8.5). Catalysed by CDP-diacylglycerol---glycerol-3-phosphate 3-phosphatidyltransferase: pgsA (MTP13_15920).
* CDP-diacylglycerol + Phosphatidylglycerol <=> Cardiolipin. Phosphatidylglycerol + CDP-diacylglycerol <=> Cardiolipin + CMP (R02030, EC 2.7.8.41). Catalysed by cardiolipin synthase (CMP-forming): MTP13_15325.
* Cardiolipin <=> Phosphatidylglycerol. 2 Phosphatidylglycerol <=> Cardiolipin + Glycerol (R07390, EC 2.7.8.-). Catalysed by cardiolipin synthase A/B: cls (MTP13_08720).
* D-Glucose 6-phosphate <=> D-Glucose. ATP + D-Glucose <=> ADP + D-Glucose 6-phosphate (R00299, EC 2.7.1.2). Catalysed by glucokinase: MTP13_00570, MTP13_08995, MTP13_09800, MTP13_09855, MTP13_12135, MTP13_15285.
* D-Glucose 6-phosphate <=> D-Fructose 6-phosphate (R00771, EC 5.3.1.9). Catalysed by glucose-6-phosphate isomerase: MTP13_13790.
* D-Ornithine <=> D-Arginine. D-Arginine + H2O <=> D-Ornithine + Urea (R02458, EC 3.5.3.10). Catalysed by guanidinobutyrase / D-arginase: speB (MTP13_00435), speB (MTP13_10770).
* Lactosylceramide sulfate <=> Gangliotriaosylceramide-II3 sulfate. Gangliotriaosylceramide-II3 sulfate + H2O <=> Lactosylceramide sulfate + N-Acetyl-D-galactosamine (R12963, EC 3.2.1.52). Catalysed by hexosaminidase: MTP13_02475, MTP13_09880.
* Glutathione <=> Cys-Gly. Glutathione + H2O <=> Cys-Gly + L-Glutamate (R00494, EC 3.4.19.13). Catalysed by gamma-glutamyltranspeptidase / glutathione hydrolase: MTP13_05425.
* Cys-Gly <=> Glycine + L-Cysteine. Cys-Gly + H2O <=> L-Cysteine + Glycine (R00899, EC 3.4.11.1, 3.4.11.2). Catalysed by leucyl aminopeptidase: MTP13_14510; aminopeptidase N: pepN (MTP13_13135), pepN (MTP13_13160).
* Glutathione <=> (5-L-Glutamyl)-L-amino acid. Glutathione + L-Amino acid <=> Cys-Gly + (5-L-Glutamyl)-L-amino acid (R01262, EC 2.3.2.2). Catalysed by gamma-glutamyltranspeptidase / glutathione hydrolase: MTP13_05425.
* R-S-Glutathione <=> R-S-Cysteinylglycine. R-S-Glutathione + H2O <=> R-S-Cysteinylglycine + L-Glutamate (R03916, EC 2.3.2.2). Catalysed by gamma-glutamyltranspeptidase / glutathione hydrolase: MTP13_05425.
* R-S-Cysteinylglycine <=> S-Substituted L-cysteine. R-S-Cysteinylglycine + H2O <=> S-Substituted L-cysteine + Glycine (R04951, EC 3.4.11.1, 3.4.11.2). Catalysed by leucyl aminopeptidase: MTP13_14510; aminopeptidase N: pepN.
* Glutathione disulfide <=> Glutathione. Hydrogen peroxide + 2 Glutathione <=> Glutathione disulfide + 2 H2O (R00274, EC 1.11.1.9). Catalysed by glutathione peroxidase: MTP13_04070.
* L-Fucose <=> L-Fucono-1,5-lactone. L-Fucose + NAD+ <=> L-Fucono-1,5-lactone + NADH + H+ (R08926, EC 1.1.1.122). Catalysed by D-threo-aldose 1-dehydrogenase: MTP13_12165.
* L-Fucono-1,5-lactone <=> L-Fuconate. L-Fucono-1,5-lactone + H2O <=> L-Fuconate (R10689, EC 3.1.1.120). Catalysed by L-fucono-1,5-lactonase: MTP13_05115, MTP13_12170.
* Nitroalkane <=> Nitrite. Ethylnitronate + Oxygen + Reduced FMN <=> Acetaldehyde + Nitrite + FMN + H2O (R00025, EC 1.13.12.16). Catalysed by nitronate monooxygenase: MTP13_04255.
* Peptide <=> L-Proline. Peptide + H2O <=> L-Proline + Peptide (R00135, EC 3.4.11.5). Catalysed by proline iminopeptidase: pip (MTP13_08500).
* 4-Carboxy-4-hydroxy-2-oxoadipate <=> Oxaloacetate. 4-Carboxy-4-hydroxy-2-oxoadipate <=> Oxaloacetate + Pyruvate (R00350, EC 4.1.3.17). Catalysed by 4-hydroxy-4-methyl-2-oxoglutarate aldolase: MTP13_04870.
* 4-Hydroxy-2-oxoglutarate <=> Glyoxylate. 4-Hydroxy-2-oxoglutarate <=> Pyruvate + Glyoxylate (R00470, EC 4.1.3.42). Catalysed by 2-dehydro-3-deoxyphosphogluconate aldolase / (4S)-4-hydroxy-2-oxoglutarate aldolase: MTP13_01655.
* ITP <=> IMP. ITP + H2O <=> IMP + Diphosphate (R00720, EC 3.6.1.66). Catalysed by XTP/dITP diphosphohydrolase: rdgB.
* ITP <=> IDP. ATP + IDP <=> ADP + ITP (R00722, EC 2.7.4.6). Catalysed by nucleoside-diphosphate kinase: ndk.
* Ethanol <=> Acetaldehyde. Ethanol + NAD+ <=> Acetaldehyde + NADH + H+ (R00754, EC 1.1.1.1). Catalysed by S-(hydroxymethyl)glutathione dehydrogenase / alcohol dehydrogenase: MTP13_05740; alcohol dehydrogenase, propanol-preferring: MTP13_03430.
* Dolichyl phosphate D-mannose <=> GDP-mannose + Dolichyl phosphate. GDP-mannose + Dolichyl phosphate <=> GDP + Dolichyl phosphate D-mannose (R01009, EC 2.4.1.83). Catalysed by dolichol-phosphate mannosyltransferase: MTP13_03490.
* D-Ribose <=> D-Ribose 5-phosphate. ATP + D-Ribose <=> ADP + D-Ribose 5-phosphate (R01051, EC 2.7.1.15). Catalysed by ribokinase: MTP13_00525, MTP13_02705.
* Butanal <=> Butanoyl-CoA. Butanal + CoA + NAD+ <=> Butanoyl-CoA + NADH + H+ (R01172, EC 1.2.1.10). Catalysed by acetaldehyde dehydrogenase: MTP13_01910.
* O-Acetyl-L-homoserine <=> L-Homocysteine. O-Acetyl-L-homoserine + Hydrogen sulfide <=> L-Homocysteine + Acetate (R01287, EC 2.5.1.49). Catalysed by O-acetylhomoserine (thiol)-lyase: MTP13_16840, MTP13_18020.
* Phenyllactate <=> Phenylpyruvate. Phenyllactate + NAD+ <=> Phenylpyruvate + NADH + H+ (R01370, EC 1.1.1.237). Catalysed by hydroxycarboxylate dehydrogenase B: MTP13_14750.
* Phenyllactate <=> Phenylpyruvate. Phenyllactate + NADP+ <=> Phenylpyruvate + NADPH + H+ (R01371, EC 1.1.1.237). Catalysed by hydroxycarboxylate dehydrogenase B: MTP13_14750.
* 5-Methylcytosine <=> Thymine. 5-Methylcytosine + H2O <=> Thymine + Ammonia (R01411, EC 3.5.4.1). Catalysed by cytosine/creatinine deaminase: MTP13_07570, MTP13_07590.
* Deoxycytidine <=> dCMP. dCMP + H2O <=> Deoxycytidine + Orthophosphate (R01664, EC 3.1.3.5). Catalysed by 5'-nucleotidase: MTP13_06435.
* O-Acetyl-L-homoserine <=> L-Homoserine. Acetyl-CoA + L-Homoserine <=> CoA + O-Acetyl-L-homoserine (R01776, EC 2.3.1.31). Catalysed by homoserine O-acetyltransferase/O-succinyltransferase: MTP13_16845.
* O-Acetyl-L-homoserine <=> L-Homocysteine. O-Acetyl-L-homoserine + Thiosulfate + Thioredoxin + H+ <=> L-Homocysteine + Sulfite + Thioredoxin disulfide + Acetate (R02026). Catalysed by cystathionine gamma-synthase: MTP13_00345, MTP13_01235; O-acetylhomoserine (thiol)-lyase: MTP13_16840, MTP13_18020.
* Imidazole-4-acetaldehyde <=> Imidazole-4-acetate. Imidazole-4-acetaldehyde + NAD+ + H2O <=> Imidazole-4-acetate + NADH + H+ (R04065, EC 1.2.1.3). Catalysed by aldehyde dehydrogenase (NAD+): MTP13_16335.
* Nicotinamide-beta-riboside <=> Nicotinamide. Nicotinamide-beta-riboside + Orthophosphate <=> Nicotinamide + alpha-D-Ribose 1-phosphate (R02294, EC 2.4.2.1). Catalysed by purine-nucleoside phosphorylase: MTP13_17485.
* Nicotinamide-beta-riboside <=> Nicotinamide D-ribonucleotide. Nicotinamide D-ribonucleotide + H2O <=> Nicotinamide-beta-riboside + Orthophosphate (R02323, EC 3.1.3.5). Catalysed by 5'-nucleotidase: MTP13_06435.
* Nicotinamide D-ribonucleotide <=> NAD+. NAD+ + H2O <=> AMP + Nicotinamide D-ribonucleotide (R00103, EC 3.6.1.22). Catalysed by NAD+ diphosphatase: nudC.
* Nicotinamide D-ribonucleotide <=> NAD+. ATP + Nicotinamide D-ribonucleotide <=> Diphosphate + NAD+ (R00137, EC 2.7.7.18). Catalysed by nicotinate-nucleotide adenylyltransferase: nadD.
* Nicotinamide D-ribonucleotide <=> Nicotinate D-ribonucleotide. Nicotinamide D-ribonucleotide + H2O <=> Nicotinate D-ribonucleotide + Ammonia (R02322, EC 3.5.1.42). Catalysed by nicotinamide-nucleotide amidase: MTP13_08860, MTP13_15915.
* L-Rhamnose <=> L-Rhamnulose (R02437, EC 5.3.1.14). Catalysed by L-rhamnose isomerase / sugar isomerase: rhaI (MTP13_05290).
* L-Rhamnulose <=> L-Rhamnulose 1-phosphate. ATP + L-Rhamnulose <=> ADP + L-Rhamnulose 1-phosphate (R03014, EC 2.7.1.5). Catalysed by rhamnulokinase: MTP13_05280.
* Deoxycytidine <=> Deoxyuridine. Deoxycytidine + H2O <=> Deoxyuridine + Ammonia (R02485, EC 3.5.4.5). Catalysed by cytidine deaminase: MTP13_17515.
* Deoxyuridine <=> dUMP. ATP + Deoxyuridine <=> ADP + dUMP (R02099, EC 2.7.1.21). Catalysed by thymidine kinase: MTP13_10610.
* Deoxyuridine <=> dUMP. dUMP + H2O <=> Deoxyuridine + Orthophosphate (R02102, EC 3.1.3.5). Catalysed by 5'-nucleotidase: MTP13_06435.
* Deoxyuridine <=> Uracil. Deoxyuridine + Orthophosphate <=> Uracil + 2-Deoxy-D-ribose 1-phosphate (R02484, EC 2.4.2.3, 2.4.2.4, 2.4.2.1). Catalysed by uridine phosphorylase: MTP13_01305, MTP13_02735; thymidine phosphorylase: MTP13_17510; purine-nucleoside phosphorylase: MTP13_17485.
* beta-D-Fructose 6-phosphate <=> alpha-D-Glucose 6-phosphate. alpha-D-Glucose 6-phosphate <=> beta-D-Fructose 6-phosphate (R02740, EC 5.3.1.9). Catalysed by glucose-6-phosphate isomerase: MTP13_13790.
* 2-Deoxy-D-ribose 5-phosphate <=> D-Glyceraldehyde 3-phosphate. 2-Deoxy-D-ribose 5-phosphate <=> D-Glyceraldehyde 3-phosphate + Acetaldehyde (R01066, EC 4.1.2.4). Catalysed by deoxyribose-phosphate aldolase: deoC (MTP13_16340).
* 2-Deoxy-D-ribose 5-phosphate <=> Deoxyribose. 2-Deoxy-D-ribose 5-phosphate + ADP <=> Deoxyribose + ATP (R02750, EC 2.7.1.15). Catalysed by ribokinase: MTP13_00525, MTP13_02705.
* 3-Oxoacyl-[acyl-carrier protein] <=> (3R)-3-Hydroxyacyl-[acyl-carrier protein]. (3R)-3-Hydroxyacyl-[acyl-carrier protein] + NADP+ <=> 3-Oxoacyl-[acyl-carrier protein] + NADPH + H+ (R02767, EC 1.1.1.100). Catalysed by 3-oxoacyl-[acyl-carrier protein] reductase: MTP13_02960, MTP13_14075, MTP13_14175.
* UDP-N-acetylmuramoyl-L-alanine <=> UDP-N-acetylmuramoyl-L-alanyl-D-glutamate. ATP + UDP-N-acetylmuramoyl-L-alanine + D-Glutamate <=> ADP + Orthophosphate + UDP-N-acetylmuramoyl-L-alanyl-D-glutamate (R02783, EC 6.3.2.9). Catalysed by UDP-N-acetylmuramoylalanine--D-glutamate ligase: murD (MTP13_15210).
* UDP-N-acetylmuramoyl-L-alanyl-gamma-D-glutamyl-L-lysine <=> UDPMurNAc(oyl-L-Ala-D-gamma-Glu-L-Lys-D-Ala-D-Ala). ATP + UDP-N-acetylmuramoyl-L-alanyl-gamma-D-glutamyl-L-lysine + D-Alanyl-D-alanine <=> ADP + Orthophosphate + UDPMurNAc(oyl-L-Ala-D-gamma-Glu-L-Lys-D-Ala-D-Ala) (R04573, EC 6.3.2.10). Catalysed by UDP-N-acetylmuramoyl-tripeptide--D-alanyl-D-alanine ligase: MTP13_15220.
* UDPMurNAc(oyl-L-Ala-D-gamma-Glu-L-Lys-D-Ala-D-Ala) <=> MurAc(oyl-L-Ala-D-gamma-Glu-L-Lys-D-Ala-D-Ala)-diphospho-undecaprenol. UDPMurNAc(oyl-L-Ala-D-gamma-Glu-L-Lys-D-Ala-D-Ala) + di-trans,poly-cis-Undecaprenyl phosphate <=> UMP + MurAc(oyl-L-Ala-D-gamma-Glu-L-Lys-D-Ala-D-Ala)-diphospho-undecaprenol (R05629, EC 2.7.8.13). Catalysed by phospho-N-acetylmuramoyl-pentapeptide-transferase: mraY.
* MurAc(oyl-L-Ala-D-gamma-Glu-L-Lys-D-Ala-D-Ala)-diphospho-undecaprenol <=> Undecaprenyl-diphospho-N-acetylmuramoyl-(N-acetylglucosamine)-L-alanyl-gamma-D-glutamyl-L-lysyl-D-alanyl-D-alanine. MurAc(oyl-L-Ala-D-gamma-Glu-L-Lys-D-Ala-D-Ala)-diphospho-undecaprenol + UDP-N-acetyl-alpha-D-glucosamine <=> Undecaprenyl-diphospho-N-acetylmuramoyl-(N-acetylglucosamine)-L-alanyl-gamma-D-glutamyl-L-lysyl-D-alanyl-D-alanine + UDP (R05662, EC 2.4.1.227). Catalysed by UDP-N-acetylglucosamine--N-acetylmuramyl-(pentapeptide) pyrophosphoryl-undecaprenol N-acetylglucosamine transferase: MTP13_15200.
* Undecaprenyl-diphospho-N-acetylmuramoyl-(N-acetylglucosamine)-L-alanyl-gamma-D-glutamyl-L-lysyl-D-alanyl-D-alanine <=> Undecaprenyl-diphospho-N-acetylmuramoyl-(N-acetylglucosamine)-L-alanyl-D-isoglutaminyl-L-lysyl-D-alanyl-D-alanine. ATP + Undecaprenyl-diphospho-N-acetylmuramoyl-(N-acetylglucosamine)-L-alanyl-gamma-D-glutamyl-L-lysyl-D-alanyl-D-alanine + Ammonia <=> ADP + Orthophosphate + Undecaprenyl-diphospho-N-acetylmuramoyl-(N-acetylglucosamine)-L-alanyl-D-isoglutaminyl-L-lysyl-D-alanyl-D-alanine (R05030, EC 6.3.5.13). Catalysed by lipid II isoglutaminyl synthase (glutamine-hydrolysing): MTP13_14495.
* XTP <=> Xanthosine 5'-phosphate. XTP + H2O <=> Xanthosine 5'-phosphate + Diphosphate (R02720, EC 3.6.1.66). Catalysed by XTP/dITP diphosphohydrolase: rdgB.
* Pantetheine <=> Pantetheine 4'-phosphate. ATP + Pantetheine <=> ADP + Pantetheine 4'-phosphate (R02971, EC 2.7.1.33). Catalysed by type I pantothenate kinase: coaA.
* 3-Mercaptolactate <=> Mercaptopyruvate. 3-Mercaptolactate + NAD+ <=> Mercaptopyruvate + NADH + H+ (R03104, EC 1.1.1.27). Catalysed by L-lactate dehydrogenase: MTP13_09600.
* UDP-N-acetylmuramoyl-L-alanine <=> UDP-N-acetylmuramate. ATP + UDP-N-acetylmuramate + L-Alanine <=> ADP + Orthophosphate + UDP-N-acetylmuramoyl-L-alanine (R03193, EC 6.3.2.8). Catalysed by UDP-N-acetylmuramate--alanine ligase: murC (MTP13_15195).
* O-Acetyl-L-homoserine <=> L-Cystathionine. O-Acetyl-L-homoserine + L-Cysteine <=> L-Cystathionine + Acetate (R03217, EC 2.5.1.48). Catalysed by cystathionine gamma-synthase: MTP13_00345, MTP13_01235.
* 4-Trimethylammoniobutanal <=> 4-Trimethylammoniobutanoate. 4-Trimethylammoniobutanal + NAD+ + H2O <=> 4-Trimethylammoniobutanoate + NADH + H+ (R03283, EC 1.2.1.3). Catalysed by aldehyde dehydrogenase (NAD+): MTP13_16335.
* (R)-3-(4-Hydroxyphenyl)lactate <=> 3-(4-Hydroxyphenyl)pyruvate. (R)-3-(4-Hydroxyphenyl)lactate + NAD+ <=> 3-(4-Hydroxyphenyl)pyruvate + NADH + H+ (R03337, EC 1.1.1.237). Catalysed by hydroxycarboxylate dehydrogenase B: MTP13_14750.
* (R)-3-(4-Hydroxyphenyl)lactate <=> 3-(4-Hydroxyphenyl)pyruvate. (R)-3-(4-Hydroxyphenyl)lactate + NADP+ <=> 3-(4-Hydroxyphenyl)pyruvate + NADPH + H+ (R03339, EC 1.1.1.237). Catalysed by hydroxycarboxylate dehydrogenase B: MTP13_14750.
* 3-(2,3-Dihydroxyphenyl)propanoate <=> 2-Hydroxy-6-oxonona-2,4-diene-1,9-dioate. 3-(2,3-Dihydroxyphenyl)propanoate + Oxygen <=> 2-Hydroxy-6-oxonona-2,4-diene-1,9-dioate (R04376, EC 1.13.11.16). Catalysed by 2,3-dihydroxyphenylpropionate 1,2-dioxygenase: MTP13_06330.
* Carbamate <=> Carbamoyl phosphate. ATP + Carbamate <=> ADP + Carbamoyl phosphate (R01395, EC 6.3.5.5). Catalysed by carbamoyl-phosphate synthase large subunit: carB; carbamoyl-phosphate synthase small subunit: carA.
* D-Allose 6-phosphate <=> D-Allulose 6-phosphate (R09030, EC 5.3.1.6). Catalysed by ribose 5-phosphate isomerase B: MTP13_03065, MTP13_13170.
* L-Selenocysteine <=> L-Alanine + Hydrogen selenide. L-Selenocysteine + Reduced acceptor <=> Hydrogen selenide + L-Alanine + Acceptor (R03599, EC 4.4.1.16). Catalysed by cysteine desulfurase / selenocysteine lyase: MTP13_03690.
* 2-Dehydro-3-deoxy-L-fuconate <=> L-Fuconate. L-Fuconate <=> 2-Dehydro-3-deoxy-L-fuconate + H2O (R03688, EC 4.2.1.68). Catalysed by L-fuconate dehydratase: MTP13_12160.
* Aminoacetone <=> Methylglyoxal. Aminoacetone + H2O + Oxygen <=> Methylglyoxal + Ammonia + Hydrogen peroxide (R02529, EC 1.4.3.21). Catalysed by primary-amine oxidase: MTP13_06830, MTP13_10965.
* Phylloquinone <=> Phylloquinol. Phylloquinone + NADH + H+ <=> Phylloquinol + NAD+ (R03816, EC 1.6.5.2). Catalysed by NAD(P)H dehydrogenase (quinone): MTP13_08215.
* Glutaminyl-tRNA <=> L-Glutamyl-tRNA(Gln). Glutaminyl-tRNA + L-Glutamate + Orthophosphate + ADP <=> L-Glutamyl-tRNA(Gln) + L-Glutamine + ATP + H2O (R03905, EC 6.3.5.7). Catalysed by aspartyl-tRNA(Asn)/glutamyl-tRNA(Gln) amidotransferase subunit A: gatA (MTP13_12985); aspartyl-tRNA(Asn)/glutamyl-tRNA(Gln) amidotransferase subunit B: gatB (MTP13_12990); aspartyl-tRNA(Asn)/glutamyl-tRNA(Gln) amidotransferase subunit C: gatC (MTP13_12980).
* Globoside <=> alpha-D-Galactosyl-(1->4)-beta-D-galactosyl-(1->4)-beta-D-glucosyl-(1<->1)-ceramide. alpha-D-Galactosyl-(1->4)-beta-D-galactosyl-(1->4)-beta-D-glucosyl-(1<->1)-ceramide + N-Acetyl-D-galactosamine <=> Globoside + H2O (R04184, EC 3.2.1.52). Catalysed by hexosaminidase: MTP13_02475, MTP13_09880.
* 2-Methylbut-2-enoyl-CoA <=> (S)-2-Methylbutanoyl-CoA. (S)-2-Methylbutanoyl-CoA + Acceptor <=> 2-Methylbut-2-enoyl-CoA + Reduced acceptor (R03172, EC 1.3.8.5). Catalysed by short-chain 2-methylacyl-CoA dehydrogenase: MTP13_16025.
* O-1-Alk-1-enyl-2-acyl-sn-glycero-3-phosphoethanolamine <=> 1-Alkenyl-2-acylglycerol. O-1-Alk-1-enyl-2-acyl-sn-glycero-3-phosphoethanolamine + H2O <=> 1-Alkenyl-2-acylglycerol + Ethanolamine phosphate (R07381, EC 3.1.4.3). Catalysed by phospholipase C: MTP13_03955.
* 4-Carboxy-4-hydroxy-2-oxoadipate <=> (1E)-4-Oxobut-1-ene-1,2,4-tricarboxylate. 4-Carboxy-4-hydroxy-2-oxoadipate <=> (1E)-4-Oxobut-1-ene-1,2,4-tricarboxylate + H2O (R04478, EC 4.2.1.83). Catalysed by 4-oxalomesaconate hydratase: MTP13_08165.
* N-Acetyl-D-galactosaminyl-(N-acetylneuraminyl)-D-galactosyl-D-glucosylceramide <=> GM3. N-Acetyl-D-galactosaminyl-(N-acetylneuraminyl)-D-galactosyl-D-glucosylceramide + H2O <=> GM3 + N-Acetyl-D-galactosamine (R04586, EC 3.2.1.52). Catalysed by hexosaminidase: MTP13_02475, MTP13_09880.
* Phenylpropanoate <=> cis-3-(Carboxy-ethyl)-3,5-cyclo-hexadiene-1,2-diol. Phenylpropanoate + Oxygen + NADH + H+ <=> cis-3-(Carboxy-ethyl)-3,5-cyclo-hexadiene-1,2-diol + NAD+ (R06782, EC 1.14.12.19). Catalysed by 3-phenylpropionate/trans-cinnamate dioxygenase ferredoxin component: MTP13_13825.
* 5-Hydroxyindoleacetaldehyde <=> 5-Hydroxyindoleacetate. 5-Hydroxyindoleacetaldehyde + NAD+ + H2O <=> 5-Hydroxyindoleacetate + H+ + NADH (R04903, EC 1.2.1.3). Catalysed by aldehyde dehydrogenase (NAD+): MTP13_16335.
* L-Selenocysteine <=> L-Selenocystathionine. O-Phosphorylhomoserine + L-Selenocysteine <=> L-Selenocystathionine + Orthophosphate (R04944, EC 2.5.1.48). Catalysed by cystathionine gamma-synthase: MTP13_00345, MTP13_01235.
* L-Selenocystathionine <=> Selenohomocysteine. L-Selenocystathionine + H2O <=> Selenohomocysteine + Ammonia + Pyruvate (R04941, EC 4.4.1.13). Catalysed by cysteine-S-conjugate beta-lyase: MTP13_09565.
* Selenohomocysteine <=> L-Selenomethionine. Selenohomocysteine + 5-Methyltetrahydropteroyltri-L-glutamate <=> L-Selenomethionine + Tetrahydropteroyltri-L-glutamate (R09365, EC 2.1.1.13, 2.1.1.14). Catalysed by 5-methyltetrahydrofolate--homocysteine methyltransferase: metH; 5-methyltetrahydropteroyltriglutamate--homocysteine methyltransferase: metE.
* L-Selenomethionine <=> Methaneselenol. L-Selenomethionine + H2O <=> Methaneselenol + Ammonia + 2-Oxobutanoate (R04770, EC 4.4.1.11). Catalysed by methionine-gamma-lyase: MTP13_14160.
* L-Selenomethionine <=> Selenomethionyl-tRNA(Met). ATP + L-Selenomethionine + tRNA(Met) <=> AMP + Diphosphate + Selenomethionyl-tRNA(Met) (R04773, EC 6.1.1.10). Catalysed by methionyl-tRNA synthetase: metG (MTP13_17970).
* L-Selenocysteine <=> L-Selenocystathionine. O-Succinyl-L-homoserine + L-Selenocysteine <=> L-Selenocystathionine + Succinate (R04946, EC 2.5.1.48). Catalysed by cystathionine gamma-synthase: MTP13_00345, MTP13_01235.
* GA2 <=> Lactosylceramide. GA2 + H2O <=> Lactosylceramide + N-Acetyl-D-galactosamine (R03492, EC 3.2.1.52). Catalysed by hexosaminidase: MTP13_02475, MTP13_09880.
* trans-3-Chloroacrylic acid <=> trans-3-Chloroallyl aldehyde. trans-3-Chloroallyl aldehyde + H2O <=> trans-3-Chloroacrylic acid + 2 H+ (R05237, EC 1.2.1.3). Catalysed by aldehyde dehydrogenase (NAD+): MTP13_16335.
* trans-3-Chloroallyl aldehyde <=> trans-3-Chloro-2-propene-1-ol. trans-3-Chloro-2-propene-1-ol + NAD+ <=> trans-3-Chloroallyl aldehyde + NADH + H+ (R05233, EC 1.1.1.1). Catalysed by S-(hydroxymethyl)glutathione dehydrogenase / alcohol dehydrogenase: MTP13_05740; alcohol dehydrogenase, propanol-preferring: MTP13_03430.
* cis-3-Chloroacrylic acid <=> cis-3-Chloroallyl aldehyde. cis-3-Chloroallyl aldehyde + H2O <=> cis-3-Chloroacrylic acid + 2 H+ (R05238, EC 1.2.1.3). Catalysed by aldehyde dehydrogenase (NAD+): MTP13_16335.
* cis-3-Chloroallyl aldehyde <=> cis-3-Chloro-2-propene-1-ol. cis-3-Chloro-2-propene-1-ol + NAD+ <=> cis-3-Chloroallyl aldehyde + NADH + H+ (R05234, EC 1.1.1.1). Catalysed by S-(hydroxymethyl)glutathione dehydrogenase / alcohol dehydrogenase: MTP13_05740; alcohol dehydrogenase, propanol-preferring: MTP13_03430.
* Chloroacetic acid <=> Chloroacetaldehyde. Chloroacetaldehyde + NAD+ + H2O <=> Chloroacetic acid + NADH + H+ (R05286, EC 1.2.1.3). Catalysed by aldehyde dehydrogenase (NAD+): MTP13_16335.
* Chloroacetic acid <=> Glycolate. Chloroacetic acid + H2O <=> Glycolate + Hydrochloric acid (R05287, EC 3.8.1.2). Catalysed by 2-haloacid dehalogenase: MTP13_08875.
* Adipate semialdehyde <=> Adipate. Adipate semialdehyde + NADP+ + H2O <=> Adipate + NADPH + H+ (R05099, EC 1.2.1.4). Catalysed by NADP-dependent aldehyde dehydrogenase: MTP13_01615.
* 4-Chlorocatechol <=> 5-Chloro-2-hydroxymuconic semialdehyde. 4-Chlorocatechol + Oxygen <=> 5-Chloro-2-hydroxymuconic semialdehyde (R05406, EC 1.13.11.2). Catalysed by catechol 2,3-dioxygenase: MTP13_06755.
* L-Allothreonine <=> Glycine. L-Allothreonine <=> Glycine + Acetaldehyde (R06171, EC 4.1.2.48). Catalysed by threonine aldolase: MTP13_06085.
* (R)-Lipoate <=> Lipoyl-AMP. ATP + (R)-Lipoate <=> Diphosphate + Lipoyl-AMP (R07770, EC 6.3.1.20). Catalysed by lipoate---protein ligase: MTP13_03325.
* Linamarin <=> Acetone cyanohydrin. Linamarin + H2O <=> Acetone cyanohydrin + beta-D-Glucose (R10040, EC 3.2.1.21). Catalysed by beta-glucosidase: MTP13_03440, MTP13_08470; beta-glucosidase: MTP13_01950, MTP13_03265, MTP13_03500.
* (S)-2-Aminobutanoate <=> 2-Oxobutanoate. (S)-2-Aminobutanoate + 2-Oxoglutarate <=> 2-Oxobutanoate + L-Glutamate (R10991, EC 2.6.1.42). Catalysed by branched-chain amino acid aminotransferase: MTP13_12225.
* (R)-Lipoate <=> Enzyme N6-(lipoyl)lysine. ATP + (R)-Lipoate + [Lipoyl-carrier protein]-L-lysine <=> Protein N6-(lipoyl)lysine + AMP + Diphosphate (R11143, EC 6.3.1.20). Catalysed by lipoate---protein ligase: MTP13_03325.
* (R)-Lipoate <=> Lipoylprotein. ATP + (R)-Lipoate + Glycine cleavage system H <=> Lipoylprotein + AMP + Diphosphate (R12433, EC 6.3.1.20). Catalysed by lipoate---protein ligase: MTP13_03325.
* Dihydrolipoate <=> Dihydrolipoyl-AMP. ATP + Dihydrolipoate <=> Dihydrolipoyl-AMP + Diphosphate (R12434). Catalysed by lipoate---protein ligase: MTP13_03325.
* Daidzin <=> Daidzein. Daidzin + H2O <=> Daidzein + beta-D-Glucose (R13051, EC 3.2.1.21). Catalysed by beta-glucosidase: MTP13_03440, MTP13_08470; beta-glucosidase: MTP13_01950, MTP13_03265, MTP13_03500.
* Acyl-[acyl-carrier protein] + Malonyl-[acyl-carrier protein] <=> 3-Oxoacyl-[acyl-carrier protein] + CO2 + Acyl-carrier protein (R02768, EC 2.3.1.179). Catalysed by 3-oxoacyl-[acyl-carrier-protein] synthase II: MTP13_14675.

[Other genes on the map]
* atpB (MTP13_16630): F0F1 ATP synthase subunit A [K02108]
* MTP13_16620: F0F1 ATP synthase subunit B [K02109]
* atpE (MTP13_16625): ATP synthase F0 subunit C [K02110]
* atpA (MTP13_16610): F0F1 ATP synthase subunit alpha [K02111; EC 7.1.2.2, 7.2.2.1]
* atpD (MTP13_16600): F0F1 ATP synthase subunit beta [K02112; EC 7.1.2.2, 7.2.2.1]
* MTP13_16615: F0F1 ATP synthase subunit delta [K02113]
* MTP13_16595: F0F1 ATP synthase subunit epsilon [K02114]
* MTP13_16605: F0F1 ATP synthase subunit gamma [K02115]
* ctaD (MTP13_14445): cytochrome c oxidase subunit I [K02274; EC 7.1.1.9]
* coxB (MTP13_14450): cytochrome c oxidase subunit II [K02275; EC 7.1.1.9]
* MTP13_14415: heme-copper oxidase subunit III [K02276; EC 7.1.1.9]
* MTP13_12175: transport protein RbsD/FucU [K02431; EC 5.1.3.29]
* MTP13_08965: 6-phosphogluconolactonase [K02564; EC 3.5.99.6]
* nagB (MTP13_09805): glucosamine-6-phosphate deaminase [K02564; EC 3.5.99.6]
* MTP13_15230: penicillin-binding protein 2 [K03587; EC 3.4.16.4]
* MTP13_17790: NAD(P)/FAD-dependent oxidoreductase [K03885; EC 1.6.5.9]
* MTP13_14420: cytochrome c [K03889; EC 7.1.1.8]
* MTP13_14425: Rieske 2Fe-2S domain-containing protein [K03890; EC 7.1.1.8]
* MTP13_14430: cytochrome bc complex cytochrome b subunit [K03891; EC 7.1.1.8]
* MTP13_04545: penicillin-binding protein 2 [K05364]
* MTP13_13035: hypothetical protein [K07258; EC 3.4.16.4]
* MTP13_14145: D-alanyl-D-alanine carboxypeptidase [K07258; EC 3.4.16.4]
* MTP13_10785: D-alanyl-D-alanine carboxypeptidase [K07259; EC 3.4.16.4, 3.4.21.-]
* MTP13_03260: M15 family metallopeptidase [K07260; EC 3.4.17.14]
* MTP13_04300: M15 family metallopeptidase [K07260; EC 3.4.17.14]
* MTP13_02065: C45 family peptidase [K19200]
* MTP13_02445: C45 family peptidase [K19200]
* MTP13_06700: C45 family peptidase [K19200]
* MTP13_08455: C45 family peptidase [K19200]
* MTP13_14440: cytochrome c oxidase subunit 4 [K27109; EC 7.1.1.9]

[Modules complete in this genome]
* Valine/isoleucine biosynthesis, pyruvate => valine / 2-oxobutanoate => isoleucine (M00019)
* Serine biosynthesis, glycerate-3P => serine (M00020)
* Cysteine biosynthesis, serine => cysteine (M00021)
* Shikimate pathway, phosphoenolpyruvate + erythrose-4P => chorismate (M00022)
* GABA (gamma-Aminobutyrate) shunt (M00027)
* C10-C20 isoprenoid biosynthesis, bacteria (M00364)
* C10-C20 isoprenoid biosynthesis, archaea (M00365)
* Histidine biosynthesis, PRPP => histidine (M00026)
* Ornithine biosynthesis, glutamate => ornithine (M00028)
* De novo purine biosynthesis, PRPP + glutamine => IMP (M00048)
* Adenine ribonucleotide biosynthesis, IMP => ADP,ATP (M00049)
* Guanine ribonucleotide biosynthesis, IMP => GDP,GTP (M00050)
* Pyrimidine ribonucleotide biosynthesis, UMP => UDP/UTP,CDP/CTP (M00052)
* Deoxyribonucleotide biosynthesis, ADP/GDP/CDP/UDP => dATP/dGTP/dCTP/dUTP (M00053)
* beta-Oxidation, acyl-CoA synthesis (M00086)
* Histidine degradation, histidine => N-formiminoglutamate => glutamate (M00045)
* Succinate dehydrogenase, prokaryotes (M00149)
* Citrate cycle, first carbon oxidation, oxaloacetate => 2-oxoglutarate (M00010)
* Citrate cycle, second carbon oxidation, 2-oxoglutarate => oxaloacetate (M00011)
* Glyoxylate cycle (M00012)
* Glycolysis, core module involving three-carbon compounds (M00002)
* Gluconeogenesis, oxaloacetate => fructose-6P (M00003)
* Pentose phosphate pathway (Pentose phosphate cycle) (M00004)
* PRPP biosynthesis, ribose-5P => PRPP (M00005)
* Pentose phosphate pathway, oxidative phase, glucose-6P => ribulose-5P (M00006)
* Glycolysis (Embden-Meyerhof pathway), glucose => pyruvate (M00001)
* NAD biosynthesis, aspartate => quinolinate => NAD (M00115)
* Pentose phosphate pathway, non-oxidative phase, fructose-6P => ribose-5P (M00007)
* Citrate cycle (TCA cycle, Krebs cycle) (M00009)
* Proline biosynthesis, glutamate => proline (M00015)
* Lysine biosynthesis, succinyl-DAP pathway, aspartate => lysine (M00016)
* Methionine biosynthesis, aspartate => homoserine => methionine (M00017)
* Threonine biosynthesis, aspartate => homoserine => threonine (M00018)
* Coenzyme A biosynthesis, pantothenate => CoA (M00120)
* C5 isoprenoid biosynthesis, non-mevalonate pathway (M00096)
* Cytochrome bc1 complex respiratory unit (M00151)
* Cytochrome c oxidase, prokaryotes (M00155)
* UDP-Glc biosynthesis, Glc => UDP-Glc (M00549)
* Glycine cleavage system (M00621)
* Galactose degradation, Leloir pathway, galactose => alpha-D-glucose-1P (M00632)
* UDP-Gal biosynthesis, Gal => UDP-Gal (M00554)
* Isoleucine biosynthesis, threonine => 2-oxobutanoate => isoleucine (M00570)
* F-type ATPase, prokaryotes and chloroplasts (M00157)
* Phosphate acetyltransferase-acetate kinase pathway, acetyl-CoA => acetate (M00579)
* Leucine biosynthesis, 2-oxoisovalerate => 2-oxoisocaproate (M00432)
* CAM (Crassulacean acid metabolism), dark (M00168)
* Pyruvate oxidation, pyruvate => acetyl-CoA (M00307)
* Arginine biosynthesis, ornithine => arginine (M00844)
* Lipoic acid biosynthesis, plants and bacteria, octanoyl-ACP => dihydrolipoyl-E2/H (M00881)
* Pyrimidine deoxyribonucleotide biosynthesis, UDP => dTTP (M00938)
* Proline degradation, proline => glutamate (M00970)
* UDP-GlcNAc biosynthesis, prokaryotes, Fru-6P => UDP-GlcNAc (M00909)
* Adenine ribonucleotide degradation, AMP => Urate (M00958)
* Pyridoxal phosphate biosynthesis, R5P + glyceraldehyde-3P + glutamine => pyridoxal-P (M00916)
* Thiamine salvage pathway, HMP/HET => TMP (M00899)
* UDP-MurNAc biosynthesis, Fru-6P => UDP-MurNAc (M00995)
* UDP-Galf biosynthesis, UDP-Glc => UDP-Galf (M01004)
* Methylcitrate cycle (M00982)
* GDP-Man biosynthesis, Fru-6P => GDP-Man (M01000)

[Related pathways]
* Glycolysis / Gluconeogenesis; Citrate cycle (TCA cycle); Pentose phosphate pathway; Pentose and glucuronate interconversions; Fructose and mannose metabolism; Galactose metabolism; Ascorbate and aldarate metabolism; Fatty acid biosynthesis; Fatty acid degradation; Mycolic acid biosynthesis; Ubiquinone and other terpenoid-quinone biosynthesis; Oxidative phosphorylation; Arginine biosynthesis; Purine metabolism; Pyrimidine metabolism; Alanine, aspartate and glutamate metabolism; Glycine, serine and threonine metabolism; Monobactam biosynthesis; Cysteine and methionine metabolism; Valine, leucine and isoleucine degradation; Valine, leucine and isoleucine biosynthesis; Lysine biosynthesis; Lysine degradation; Penicillin and cephalosporin biosynthesis; Arginine and proline metabolism; Carbapenem biosynthesis; Histidine metabolism; Tyrosine metabolism; Phenylalanine metabolism; Chlorocyclohexane and chlorobenzene degradation; Benzoate degradation; Tryptophan metabolism; Phenylalanine, tyrosine and tryptophan biosynthesis; Novobiocin biosynthesis; Phenazine biosynthesis; beta-Alanine metabolism; Taurine and hypotaurine metabolism; Selenocompound metabolism; Cyanoamino acid metabolism; D-Amino acid metabolism; Glutathione metabolism; Starch and sucrose metabolism; Other glycan degradation; Other types of O-glycan biosynthesis; Mannose type O-glycan biosynthesis; Amino sugar and nucleotide sugar metabolism; Streptomycin biosynthesis; O-Antigen nucleotide sugar biosynthesis; O-Antigen repeat unit biosynthesis; Exopolysaccharide biosynthesis; Peptidoglycan biosynthesis; Teichoic acid biosynthesis; Glycerolipid metabolism; Inositol phosphate metabolism; Glycerophospholipid metabolism; Ether lipid metabolism; Arabinogalactan biosynthesis - Mycobacterium; alpha-Linolenic acid metabolism; Sphingolipid metabolism; Pyruvate metabolism; Dioxin degradation; Xylene degradation; Chloroalkane and chloroalkene degradation; Naphthalene degradation; Aminobenzoate degradation; Glyoxylate and dicarboxylate metabolism; Propanoate metabolism; Styrene degradation; Butanoate metabolism; C5-Branched dibasic acid metabolism; One carbon pool by folate; Methane metabolism; Carbon fixation by Calvin cycle; Other carbon fixation pathways; Thiamine metabolism; Riboflavin metabolism; Vitamin B6 metabolism; Nicotinate and nicotinamide metabolism; Pantothenate and CoA biosynthesis; Biotin metabolism; Lipoic acid metabolism; Folate biosynthesis; Porphyrin metabolism; Terpenoid backbone biosynthesis; Pinene, camphor and geraniol degradation; Nitrogen metabolism; Sulfur metabolism; Caprolactam degradation; Degradation of flavonoids; Biosynthesis of various plant secondary metabolites; Biosynthesis of unsaturated fatty acids
